iRHx_sap_KO_ppc.smbl (St659/SodalisFBAEvolution): Methylglyoxal Metabolism
Organism: an organism or community that the file does not name
5 reactions.
The model file names no subsystems; reactions are grouped by the subsystem or pathway that their identifiers have in BiGG, VMH, KEGG or MetaCyc, so a group may be only a fragment of its pathway.

1. Methylglyoxal synthase (MGSA), EC 4.2.3.3
   Dihydroxyacetone phosphate => Methylglyoxal + Phosphate  (cytosol)
   Rhea http://identifiers.org/rhea/17940

2. Aldose reductase (methylglyoxal) (ALR2), EC 1.1.1, 1.1.1.-
   H+ + Methylglyoxal + NADPH => Acetol cytosol + NADP+  (cytosol)
   Rhea http://identifiers.org/rhea/27989

3. D-Lactaldehyde:NAD+ 1-oxidoreductase (LALDO2x), EC 1.1.1.78, 1.1.1.79
   H+ + Methylglyoxal + NADH => D-Lactaldehyde + NAD+  (cytosol)
   Rhea http://identifiers.org/rhea/24529

4. Lactoylglutathione lyase (LGTHL), EC 4.4.1.5
   Reduced glutathione + Methylglyoxal => (R)-S-Lactoylglutathione  (cytosol)
   Rhea http://identifiers.org/rhea/19070

5. Hydroxyacylglutathione hydrolase (GLYOX), EC 3.1.2.6
   H2O + (R)-S-Lactoylglutathione => Reduced glutathione + H+ + D-Lactate  (cytosol)
   Rhea http://identifiers.org/rhea/25248